MetaCyc:NAD salvage (plants) in an organism or community that the file does not name
Subsystem of Model Exported from COBRA Toolbox (emilpaulitz/PCM), a genome-scale metabolic model of an organism or community that the file does not name. It holds 5 reactions and 1 gene.

1. NAD+ phosphohydrolase, EC 3.6.1.22, 3.6.1.9
   H2O, water + NAD+ => Adenosine 5-monophosphate + 2 H+, proton + Nicotinamide D-ribonucleotide  (chloroplast)
   Genes: At5g20070
   Note: Imported from aragem model, gpr from Uniprot

2. nicotinamide amidohydrolase, EC 3.5.1.19
   H2O, water + H+, proton + Nicotinamide => Ammonia + Nicotinate  (chloroplast)
   Note: Evidence and GPR from Uniprot or BRENDA

3. 5-phospho-alpha-D-ribose 1-diphosphate:nicotinate ligase (ADP, diphosphate-forming), EC 6.3.4.21
   H2O, water + Adenosine 5-triphosphate + 5-Phosphoribosyl 1-pyrophosphate + Nicotinate => Adenosine 5-diphosphate + Orthophosphate + Diphosphate, Pyrophosphate + H+, proton + Nicotinic acid ribonucleotide  (chloroplast)
   Note: Evidence and GPR from Uniprot or BRENDA

4. ATP:nicotinamide-nucleotide adenylyltransferase, EC 2.7.7.1, 2.7.7.18
   Adenosine 5-triphosphate + H+, proton + Nicotinic acid ribonucleotide => Diphosphate, Pyrophosphate + Deamino-NAD+  (chloroplast)
   Note: Evidence and GPR from Uniprot or BRENDA

5. deamido-NAD+:L-glutamine amido-ligase (AMP-forming), EC 6.3.5.1
   H2O, water + Adenosine 5-triphosphate + Glutamine + Deamino-NAD+ => NAD+ + Diphosphate, Pyrophosphate + Adenosine 5-monophosphate + Glutamate + H+, proton  (chloroplast)
   Note: Evidence and GPR from Uniprot or BRENDA